Pathway: Metabolic pathways - Aquaspirillum sp. LM1 (part 4 of 8)
KEGG pathway aql01100
Organism: Aquaspirillum sp. LM1 (Prokaryotes > Bacteria > Betaproteobacteria > Aquaspirillum)
Genes are placed on KEGG's reference pathway by orthology. The organism may not use every step.
Only part of this genome's gene assignments is listed here.

Arginine biosynthesis, ornithine => arginine (module M00844, complete in this genome):
Step 2: L-Citrulline + L-Aspartate <=> N-(L-Arginino)succinate. ATP + L-Citrulline + L-Aspartate <=> AMP + Diphosphate + N-(L-Arginino)succinate (R01954, EC 6.3.4.5). Catalysed by argininosuccinate synthase: BXU06_05315.
Step 3: N-(L-Arginino)succinate <=> L-Arginine + Fumarate. N-(L-Arginino)succinate <=> Fumarate + L-Arginine (R01086, EC 4.3.2.1). Catalysed by argininosuccinate lyase: BXU06_13490.

GDP-Man biosynthesis, Fru-6P => GDP-Man (module M01000, complete in this genome):
Step 1: D-Fructose 6-phosphate <=> D-Mannose 6-phosphate. D-Mannose 6-phosphate <=> D-Fructose 6-phosphate (R00772, EC 5.3.1.8). Catalysed by mannose-1-phosphate guanylyltransferase / mannose-6-phosphate isomerase: BXU06_15890.
Step 2: D-Mannose 6-phosphate <=> D-Mannose 1-phosphate (R01818, EC 5.4.2.8). Catalysed by phosphomannomutase / phosphoglucomutase: BXU06_07990.
Step 3: D-Mannose 1-phosphate <=> GDP-mannose. GTP + D-Mannose 1-phosphate <=> Diphosphate + GDP-mannose (R00885, EC 2.7.7.13). Catalysed by mannose-1-phosphate guanylyltransferase / mannose-6-phosphate isomerase: BXU06_15890.

GDP-D-Rha biosynthesis, GDP-Man => GDP-D-Rha (module M01018, complete in this genome):
Step 1: GDP-mannose <=> GDP-4-dehydro-6-deoxy-D-mannose. GDP-mannose <=> GDP-4-dehydro-6-deoxy-D-mannose + H2O (R00888, EC 4.2.1.47). Catalysed by GDPmannose 4,6-dehydratase: BXU06_15895.
Step 2: GDP-4-dehydro-6-deoxy-D-mannose <=> GDP-6-deoxy-D-mannose. GDP-6-deoxy-D-mannose + NAD+ <=> GDP-4-dehydro-6-deoxy-D-mannose + NADH + H+ (R03397, EC 1.1.1.281). Catalysed by GDP-4-dehydro-6-deoxy-D-mannose reductase: BXU06_15900. Alternatively: GDP-6-deoxy-D-mannose + NADP+ <=> GDP-4-dehydro-6-deoxy-D-mannose + NADPH + H+ (R03399, EC 1.1.1.281). Catalysed by GDP-4-dehydro-6-deoxy-D-mannose reductase: BXU06_15900.

Cysteine biosynthesis, serine => cysteine (module M00021, complete in this genome):
Step 1: L-Serine <=> O-Acetyl-L-serine. L-Serine + Acetyl-CoA <=> O-Acetyl-L-serine + CoA (R00586, EC 2.3.1.30). Catalysed by serine O-acetyltransferase: BXU06_12015, BXU06_13860, BXU06_16165.
Step 2: O-Acetyl-L-serine + Hydrogen sulfide <=> L-Cysteine. O-Acetyl-L-serine + Hydrogen sulfide <=> L-Cysteine + Acetate (R00897, EC 2.5.1.47). Catalysed by cysteine synthase: BXU06_07125.

Glutathione biosynthesis, glutamate => glutathione (module M00118, complete in this genome):
Step 1: L-Glutamate <=> gamma-L-Glutamyl-L-cysteine. ATP + L-Glutamate + L-Cysteine <=> ADP + Orthophosphate + gamma-L-Glutamyl-L-cysteine (R00894, EC 6.3.2.2). Catalysed by glutamate---cysteine ligase: BXU06_13735.
Step 2: gamma-L-Glutamyl-L-cysteine <=> Glutathione. ATP + gamma-L-Glutamyl-L-cysteine + Glycine <=> ADP + Orthophosphate + Glutathione (R00497, EC 6.3.2.3). Catalysed by glutathione synthase: BXU06_13740.

Phosphate acetyltransferase-acetate kinase pathway, acetyl-CoA => acetate (module M00579, complete in this genome):
Step 1: Acetyl-CoA <=> Acetyl phosphate. Acetyl-CoA + Orthophosphate <=> CoA + Acetyl phosphate (R00230, EC 2.3.1.8). Catalysed by phosphate acetyltransferase: BXU06_03560; phosphate acetyltransferase: BXU06_06090.
Step 2: Acetyl phosphate <=> Acetate. ATP + Acetate <=> ADP + Acetyl phosphate (R00315, EC 2.7.2.1). Catalysed by acetate kinase: BXU06_03565, BXU06_06085.

Proline degradation, proline => glutamate (module M00970, complete in this genome):
Step 1: L-Proline <=> (S)-1-Pyrroline-5-carboxylate. L-Proline + Quinone <=> (S)-1-Pyrroline-5-carboxylate + Hydroquinone (R01253, EC 1.5.5.2). Catalysed by RHH-type transcriptional regulator, proline utilization regulon repressor / proline dehydrogenase / delta 1-pyrroline-5-carboxylate dehydrogenase: putA (BXU06_07675).
Step 2: (S)-1-Pyrroline-5-carboxylate <=> L-Glutamate 5-semialdehyde. L-Glutamate 5-semialdehyde <=> (S)-1-Pyrroline-5-carboxylate + H2O (R03314). Non-enzymatic.
Step 3: L-Glutamate 5-semialdehyde <=> L-Glutamate. L-Glutamate 5-semialdehyde + NADP+ + H2O <=> L-Glutamate + NADPH + H+ (R13148, EC 1.2.1.88). Catalysed by RHH-type transcriptional regulator, proline utilization regulon repressor / proline dehydrogenase / delta 1-pyrroline-5-carboxylate dehydrogenase: putA.

UDP-GlcA/GalA biosynthesis, UDP-Glc => UDP-GlcA => UDP-GalA (module M00999, complete in this genome):
Step 1: UDP-glucose <=> UDP-glucuronate. UDP-glucose + H2O + 2 NAD+ <=> UDP-glucuronate + 2 NADH + 2 H+ (R00286, EC 1.1.1.22). Catalysed by UDPglucose 6-dehydrogenase: BXU06_10915.
Step 2: UDP-glucuronate <=> UDP-D-galacturonate (R01385, EC 5.1.3.6). Catalysed by UDP-glucuronate 4-epimerase: BXU06_15490.

beta-Oxidation (module M00087, partly present):
Step 1: Palmitoyl-CoA <=> trans-Hexadec-2-enoyl-CoA. Reaction R01279.
Step 2: trans-Hexadec-2-enoyl-CoA <=> (S)-3-Hydroxyhexadecanoyl-CoA. (S)-3-Hydroxyhexadecanoyl-CoA <=> trans-Hexadec-2-enoyl-CoA + H2O (R04738, EC 4.2.1.17). Catalysed by enoyl-CoA hydratase: BXU06_01510.
Step 3: (S)-3-Hydroxyhexadecanoyl-CoA <=> 3-Oxopalmitoyl-CoA. (S)-3-Hydroxyhexadecanoyl-CoA + NAD+ <=> 3-Oxopalmitoyl-CoA + NADH + H+ (R04737, EC 1.1.1.35). Catalysed by 3-hydroxyacyl-CoA dehydrogenase: BXU06_07650.
Step 4: 3-Oxopalmitoyl-CoA <=> Tetradecanoyl-CoA + Acetyl-CoA. Tetradecanoyl-CoA + Acetyl-CoA <=> CoA + 3-Oxopalmitoyl-CoA (R03991, EC 2.3.1.16). Catalysed by acetyl-CoA acyltransferase: BXU06_07655.
Step 5: Tetradecanoyl-CoA <=> trans-Tetradec-2-enoyl-CoA. Reaction R03990.
Step 6: trans-Tetradec-2-enoyl-CoA <=> (S)-3-Hydroxytetradecanoyl-CoA. (S)-3-Hydroxytetradecanoyl-CoA <=> trans-Tetradec-2-enoyl-CoA + H2O (R04740, EC 4.2.1.17). Catalysed by enoyl-CoA hydratase: BXU06_01510.
Step 7: (S)-3-Hydroxytetradecanoyl-CoA <=> 3-Oxotetradecanoyl-CoA. (S)-3-Hydroxytetradecanoyl-CoA + NAD+ <=> 3-Oxotetradecanoyl-CoA + NADH (R04739, EC 1.1.1.35). Catalysed by 3-hydroxyacyl-CoA dehydrogenase: BXU06_07650.
Step 8: 3-Oxotetradecanoyl-CoA <=> Lauroyl-CoA + Acetyl-CoA. Lauroyl-CoA + Acetyl-CoA <=> CoA + 3-Oxotetradecanoyl-CoA (R03858, EC 2.3.1.16). Catalysed by acetyl-CoA acyltransferase: BXU06_07655.
Step 9: Lauroyl-CoA <=> 2-trans-Dodecenoyl-CoA. Reaction R03857.
Step 10: 2-trans-Dodecenoyl-CoA <=> (S)-3-Hydroxydodecanoyl-CoA. (S)-3-Hydroxydodecanoyl-CoA <=> 2-trans-Dodecenoyl-CoA + H2O (R04170, EC 4.2.1.17). Catalysed by enoyl-CoA hydratase: BXU06_01510.
Step 11: (S)-3-Hydroxydodecanoyl-CoA <=> 3-Oxododecanoyl-CoA. (S)-3-Hydroxydodecanoyl-CoA + NAD+ <=> 3-Oxododecanoyl-CoA + NADH + H+ (R04741, EC 1.1.1.35). Catalysed by 3-hydroxyacyl-CoA dehydrogenase: BXU06_07650.
Step 12: 3-Oxododecanoyl-CoA <=> Decanoyl-CoA + Acetyl-CoA. Decanoyl-CoA + Acetyl-CoA <=> CoA + 3-Oxododecanoyl-CoA (R04742, EC 2.3.1.16). Catalysed by acetyl-CoA acyltransferase: BXU06_07655.
Step 13: Decanoyl-CoA <=> trans-Dec-2-enoyl-CoA. Reaction R04754.
Step 14: trans-Dec-2-enoyl-CoA <=> (S)-Hydroxydecanoyl-CoA. (S)-Hydroxydecanoyl-CoA <=> trans-Dec-2-enoyl-CoA + H2O (R04744, EC 4.2.1.17). Catalysed by enoyl-CoA hydratase: BXU06_01510.
Step 15: (S)-Hydroxydecanoyl-CoA <=> 3-Oxodecanoyl-CoA. (S)-Hydroxydecanoyl-CoA + NAD+ <=> 3-Oxodecanoyl-CoA + NADH + H+ (R04743, EC 1.1.1.35). Catalysed by 3-hydroxyacyl-CoA dehydrogenase: BXU06_07650.
Step 16: 3-Oxodecanoyl-CoA <=> Octanoyl-CoA + Acetyl-CoA. Octanoyl-CoA + Acetyl-CoA <=> CoA + 3-Oxodecanoyl-CoA (R03778, EC 2.3.1.16). Catalysed by acetyl-CoA acyltransferase: BXU06_07655.
Step 17: Octanoyl-CoA <=> trans-Oct-2-enoyl-CoA. Reaction R03777.
Step 18: trans-Oct-2-enoyl-CoA <=> (S)-3-Hydroxyoctanoyl-CoA. (S)-3-Hydroxyoctanoyl-CoA <=> trans-Oct-2-enoyl-CoA + H2O (R04746, EC 4.2.1.17). Catalysed by enoyl-CoA hydratase: BXU06_01510.
Step 19: (S)-3-Hydroxyoctanoyl-CoA <=> 3-Oxooctanoyl-CoA. (S)-3-Hydroxyoctanoyl-CoA + NAD+ <=> 3-Oxooctanoyl-CoA + NADH + H+ (R04745, EC 1.1.1.35). Catalysed by 3-hydroxyacyl-CoA dehydrogenase: BXU06_07650.
Step 20: 3-Oxooctanoyl-CoA <=> Hexanoyl-CoA + Acetyl-CoA. Hexanoyl-CoA + Acetyl-CoA <=> CoA + 3-Oxooctanoyl-CoA (R04747, EC 2.3.1.16). Catalysed by acetyl-CoA acyltransferase: BXU06_07655.
Step 21: Hexanoyl-CoA <=> trans-Hex-2-enoyl-CoA. Hexanoyl-CoA + FAD <=> trans-Hex-2-enoyl-CoA + FADH2 (R04751, EC 1.3.8.1). Catalysed by butyryl-CoA dehydrogenase: BXU06_03080.
Step 22: trans-Hex-2-enoyl-CoA <=> (S)-Hydroxyhexanoyl-CoA. (S)-Hydroxyhexanoyl-CoA <=> trans-Hex-2-enoyl-CoA + H2O (R04749, EC 4.2.1.17). Catalysed by enoyl-CoA hydratase: BXU06_01510.
Step 23: (S)-Hydroxyhexanoyl-CoA <=> 3-Oxohexanoyl-CoA. (S)-Hydroxyhexanoyl-CoA + NAD+ <=> 3-Oxohexanoyl-CoA + NADH + H+ (R04748, EC 1.1.1.35). Catalysed by 3-hydroxyacyl-CoA dehydrogenase: BXU06_07650.
Step 24: 3-Oxohexanoyl-CoA <=> Butanoyl-CoA + Acetyl-CoA. Acetyl-CoA + Butanoyl-CoA <=> CoA + 3-Oxohexanoyl-CoA (R01177, EC 2.3.1.16, 2.3.1.9). Catalysed by acetyl-CoA C-acetyltransferase: BXU06_03085, BXU06_08695, BXU06_10570; acetyl-CoA acyltransferase: BXU06_07655.
Step 25: Butanoyl-CoA <=> Crotonoyl-CoA. Butanoyl-CoA + FAD <=> FADH2 + Crotonoyl-CoA (R01175, EC 1.3.8.1). Catalysed by butyryl-CoA dehydrogenase: BXU06_03080.
Step 26: Crotonoyl-CoA <=> (S)-3-Hydroxybutanoyl-CoA. (S)-3-Hydroxybutanoyl-CoA <=> Crotonoyl-CoA + H2O (R03026, EC 4.2.1.17). Catalysed by enoyl-CoA hydratase: BXU06_01510.
Step 27: (S)-3-Hydroxybutanoyl-CoA <=> Acetoacetyl-CoA. (S)-3-Hydroxybutanoyl-CoA + NAD+ <=> Acetoacetyl-CoA + NADH + H+ (R01975, EC 1.1.1.35). Catalysed by 3-hydroxyacyl-CoA dehydrogenase: BXU06_07650.
Step 28: Acetoacetyl-CoA <=> Acetyl-CoA. 2 Acetyl-CoA <=> CoA + Acetoacetyl-CoA (R00238, EC 2.3.1.16, 2.3.1.9). Catalysed by acetyl-CoA C-acetyltransferase: BXU06_03085, BXU06_08695, BXU06_10570; acetyl-CoA acyltransferase: BXU06_07655.

Reductive pentose phosphate cycle (Calvin cycle) (module M00165, partly present):
Step 1: CO2 + D-Ribulose 1,5-bisphosphate <=> 3-Phospho-D-glycerate. Reaction R00024.
Step 2: 3-Phospho-D-glycerate <=> 3-Phospho-D-glyceroyl phosphate. ATP + 3-Phospho-D-glycerate <=> ADP + 3-Phospho-D-glyceroyl phosphate (R01512, EC 2.7.2.3). Catalysed by phosphoglycerate kinase: BXU06_15945.
Step 3: 3-Phospho-D-glyceroyl phosphate <=> D-Glyceraldehyde 3-phosphate. D-Glyceraldehyde 3-phosphate + Orthophosphate + NAD+ <=> 3-Phospho-D-glyceroyl phosphate + NADH + H+ (R01061, EC 1.2.1.12). Catalysed by glyceraldehyde 3-phosphate dehydrogenase (phosphorylating): BXU06_15940.
Step 4: D-Glyceraldehyde 3-phosphate <=> Glycerone phosphate (R01015, EC 5.3.1.1). Catalysed by triosephosphate isomerase (TIM): BXU06_12310.
Step 5: D-Glyceraldehyde 3-phosphate + Glycerone phosphate <=> D-Fructose 1,6-bisphosphate. D-Fructose 1,6-bisphosphate <=> Glycerone phosphate + D-Glyceraldehyde 3-phosphate (R01068, EC 4.1.2.13). Catalysed by fructose-bisphosphate aldolase, class II: BXU06_15960.
Step 6: D-Fructose 1,6-bisphosphate <=> D-Fructose 6-phosphate. Reaction R00762.
Step 7: D-Fructose 6-phosphate + D-Glyceraldehyde 3-phosphate <=> D-Erythrose 4-phosphate + D-Xylulose 5-phosphate. Reaction R01067 (BXU06_15935), as in step 1 of module M00007.
Step 8: D-Erythrose 4-phosphate + Glycerone phosphate <=> Sedoheptulose 1,7-bisphosphate. Sedoheptulose 1,7-bisphosphate <=> Glycerone phosphate + D-Erythrose 4-phosphate (R01829, EC 4.1.2.13). Catalysed by fructose-bisphosphate aldolase, class II: BXU06_15960.
Step 9: From the product of step 7: D-Erythrose 4-phosphate + D-Fructose 6-phosphate <=> Sedoheptulose 7-phosphate + D-Glyceraldehyde 3-phosphate. Reaction R08575 (BXU06_16395), as in step 2 of module M00007.
Step 10: From the product of step 8: Sedoheptulose 1,7-bisphosphate <=> Sedoheptulose 7-phosphate. Reaction R01845.
Step 11: Sedoheptulose 7-phosphate + D-Glyceraldehyde 3-phosphate <=> D-Ribose 5-phosphate + D-Xylulose 5-phosphate. Reaction R01641 (BXU06_15935), as in step 3 of module M00007.
Step 12: D-Ribose 5-phosphate <=> D-Ribulose 5-phosphate. Reaction R01056 (BXU06_04830), as in step 5 of module M00007.
Step 13: From the product of step 11: D-Xylulose 5-phosphate <=> D-Ribulose 5-phosphate. Reaction R01529 (BXU06_09210), as in step 4 of module M00007.
Step 14: D-Ribulose 5-phosphate <=> D-Ribulose 1,5-bisphosphate. Reaction R01523.

KDO2-lipid A biosynthesis, Raetz pathway, LpxL-LpxM type (module M00060, partly present):
Step 1: UDP-N-acetyl-alpha-D-glucosamine <=> UDP-3-O-(3-hydroxytetradecanoyl)-N-acetylglucosamine. (3R)-3-Hydroxytetradecanoyl-[acyl-carrier protein] + UDP-N-acetyl-alpha-D-glucosamine <=> Acyl-carrier protein + UDP-3-O-(3-hydroxytetradecanoyl)-N-acetylglucosamine (R04567, EC 2.3.1.129). Catalysed by UDP-N-acetylglucosamine acyltransferase: BXU06_06125.
Step 2: UDP-3-O-(3-hydroxytetradecanoyl)-N-acetylglucosamine <=> UDP-3-O-(3-hydroxytetradecanoyl)-D-glucosamine. UDP-3-O-(3-hydroxytetradecanoyl)-N-acetylglucosamine + H2O <=> UDP-3-O-(3-hydroxytetradecanoyl)-D-glucosamine + Acetate (R04587, EC 3.5.1.108). Catalysed by UDP-3-O-[3-hydroxymyristoyl] N-acetylglucosamine deacetylase: BXU06_14055.
Step 3: UDP-3-O-(3-hydroxytetradecanoyl)-D-glucosamine <=> UDP-2,3-bis(3-hydroxytetradecanoyl)glucosamine. UDP-3-O-(3-hydroxytetradecanoyl)-D-glucosamine + (3R)-3-Hydroxytetradecanoyl-[acyl-carrier protein] <=> UDP-2,3-bis(3-hydroxytetradecanoyl)glucosamine + Acyl-carrier protein (R04550, EC 2.3.1.191). Catalysed by UDP-3-O-[3-hydroxymyristoyl] glucosamine N-acyltransferase: BXU06_06135.
Step 4: UDP-2,3-bis(3-hydroxytetradecanoyl)glucosamine <=> Lipid X. UDP-2,3-bis(3-hydroxytetradecanoyl)glucosamine + H2O <=> UMP + Lipid X (R04549, EC 3.6.1.54). Catalysed by UDP-2,3-diacylglucosamine hydrolase: BXU06_04715.
Step 5: UDP-2,3-bis(3-hydroxytetradecanoyl)glucosamine + Lipid X <=> Lipid A disaccharide. UDP-2,3-bis(3-hydroxytetradecanoyl)glucosamine + Lipid X <=> UDP + Lipid A disaccharide (R04606, EC 2.4.1.182). Catalysed by lipid-A-disaccharide synthase: BXU06_06120.
Step 6: Lipid A disaccharide <=> 2,3,2'3'-Tetrakis(3-hydroxytetradecanoyl)-D-glucosaminyl-1,6-beta-D-glucosamine 1,4'-bisphosphate. ATP + Lipid A disaccharide <=> ADP + 2,3,2'3'-Tetrakis(3-hydroxytetradecanoyl)-D-glucosaminyl-1,6-beta-D-glucosamine 1,4'-bisphosphate (R04657, EC 2.7.1.130). Catalysed by tetraacyldisaccharide 4'-kinase: BXU06_10010.
Step 7: 2,3,2'3'-Tetrakis(3-hydroxytetradecanoyl)-D-glucosaminyl-1,6-beta-D-glucosamine 1,4'-bisphosphate <=> 3-Deoxy-D-manno-octulosonyl-lipid IV(A). 2,3,2'3'-Tetrakis(3-hydroxytetradecanoyl)-D-glucosaminyl-1,6-beta-D-glucosamine 1,4'-bisphosphate + CMP-3-deoxy-D-manno-octulosonate <=> 3-Deoxy-D-manno-octulosonyl-lipid IV(A) + CMP (R04658, EC 2.4.99.12). Catalysed by 3-deoxy-D-manno-octulosonic-acid transferase: BXU06_15505.
Step 8: 3-Deoxy-D-manno-octulosonyl-lipid IV(A) <=> KDO2-lipid IVA. 3-Deoxy-D-manno-octulosonyl-lipid IV(A) + CMP-3-deoxy-D-manno-octulosonate <=> KDO2-lipid IVA + CMP (R05074, EC 2.4.99.13). Catalysed by 3-deoxy-D-manno-octulosonic-acid transferase: BXU06_15505.
Step 9: KDO2-lipid IVA <=> Lauroyl-KDO2-lipid IV(A). Dodecanoyl-[acyl-carrier protein] + KDO2-lipid IVA <=> Lauroyl-KDO2-lipid IV(A) + Acyl-carrier protein (R05146, EC 2.3.1.241). Catalysed by Kdo2-lipid IVA lauroyltransferase/acyltransferase: BXU06_12215, BXU06_12220.
Step 10: Lauroyl-KDO2-lipid IV(A) <=> KDO2-lipid A. Reaction R05075.

Lysine biosynthesis, succinyl-DAP pathway, aspartate => lysine (module M00016, partly present):
Step 1: L-Aspartate <=> 4-Phospho-L-aspartate. Reaction R00480 (BXU06_02760), as in step 1 of module M00017.
Step 2: 4-Phospho-L-aspartate <=> L-Aspartate 4-semialdehyde. Reaction R02291 (BXU06_05230), as in step 2 of module M00017.
Step 3: L-Aspartate 4-semialdehyde <=> (2S,4S)-4-Hydroxy-2,3,4,5-tetrahydrodipicolinate. L-Aspartate 4-semialdehyde + Pyruvate <=> (2S,4S)-4-Hydroxy-2,3,4,5-tetrahydrodipicolinate + H2O (R10147, EC 4.3.3.7). Catalysed by 4-hydroxy-tetrahydrodipicolinate synthase: BXU06_10540, BXU06_14315.
Step 4: (2S,4S)-4-Hydroxy-2,3,4,5-tetrahydrodipicolinate <=> 2,3,4,5-Tetrahydrodipicolinate. 2,3,4,5-Tetrahydrodipicolinate + NAD+ + H2O <=> (2S,4S)-4-Hydroxy-2,3,4,5-tetrahydrodipicolinate + NADH + H+ (R04198, EC 1.17.1.8). Catalysed by 4-hydroxy-tetrahydrodipicolinate reductase: BXU06_10510. Alternatively: 2,3,4,5-Tetrahydrodipicolinate + NADP+ + H2O <=> (2S,4S)-4-Hydroxy-2,3,4,5-tetrahydrodipicolinate + NADPH + H+ (R04199, EC 1.17.1.8). Catalysed by 4-hydroxy-tetrahydrodipicolinate reductase: BXU06_10510.
Step 5: 2,3,4,5-Tetrahydrodipicolinate <=> N-Succinyl-2-L-amino-6-oxoheptanedioate. Succinyl-CoA + 2,3,4,5-Tetrahydrodipicolinate + H2O <=> CoA + N-Succinyl-2-L-amino-6-oxoheptanedioate (R04365, EC 2.3.1.117). Catalysed by 2,3,4,5-tetrahydropyridine-2,6-dicarboxylate N-succinyltransferase: BXU06_00820.
Step 6: N-Succinyl-2-L-amino-6-oxoheptanedioate <=> N-Succinyl-LL-2,6-diaminoheptanedioate. N-Succinyl-LL-2,6-diaminoheptanedioate + 2-Oxoglutarate <=> N-Succinyl-2-L-amino-6-oxoheptanedioate + L-Glutamate (R04475, EC 2.6.1.17). Catalysed by N-succinyldiaminopimelate aminotransferase: BXU06_00815.
Step 7: N-Succinyl-LL-2,6-diaminoheptanedioate <=> LL-2,6-Diaminoheptanedioate. Reaction R02734.
Step 8: LL-2,6-Diaminoheptanedioate <=> meso-2,6-Diaminoheptanedioate (R02735, EC 5.1.1.7). Catalysed by diaminopimelate epimerase: BXU06_08130.
Step 9: meso-2,6-Diaminoheptanedioate <=> L-Lysine. meso-2,6-Diaminoheptanedioate <=> L-Lysine + CO2 (R00451, EC 4.1.1.20). Catalysed by diaminopimelate decarboxylase: BXU06_15175.

Reductive citrate cycle (Arnon-Buchanan cycle) (module M00173, partly present):
Step 1: Acetyl-CoA <=> Pyruvate. Reaction R01196 or R10866.
Step 2: Pyruvate <=> Phosphoenolpyruvate. ATP + Pyruvate + H2O <=> AMP + Phosphoenolpyruvate + Orthophosphate (R00199, EC 2.7.9.2). Catalysed by pyruvate, water dikinase: BXU06_11485.
Step 3: Phosphoenolpyruvate <=> Oxaloacetate. Orthophosphate + Oxaloacetate <=> H2O + Phosphoenolpyruvate + CO2 (R00345, EC 4.1.1.31). Catalysed by phosphoenolpyruvate carboxylase: BXU06_00065.
Step 4: Oxaloacetate <=> (S)-Malate. Reaction R00342 (BXU06_03455), as in step 10 of module M00009.
Step 5: (S)-Malate <=> Fumarate. Reaction R01082 (BXU06_10650), as in step 9 of module M00009.
Step 6: Fumarate <=> Succinate. Reaction R02164 (BXU06_03475, sdhB, BXU06_03465, BXU06_03470), as in step 8 of module M00009.
Step 7: Succinate <=> Succinyl-CoA. Reaction R00405 (BXU06_03515, BXU06_03510), as in step 7 of module M00009.
Step 8: Succinyl-CoA <=> 2-Oxoglutarate. Reaction R01197.
Step 9: 2-Oxoglutarate <=> Isocitrate. Reaction R00267 (BXU06_11975), as in step 3 of module M00009.
Step 10: Isocitrate <=> cis-Aconitate. Reaction R01900 (BXU06_05815), as in step 2 of module M00009.
Step 11: cis-Aconitate <=> Citrate. Reaction R01325 (BXU06_05815), as in step 2 of module M00009.
Step 12: Citrate <=> (3S)-Citryl-CoA. Reaction R01322.
Step 13: (3S)-Citryl-CoA <=> Oxaloacetate + Acetyl-CoA. Reaction R00354.

Riboflavin biosynthesis, plants and bacteria, GTP => riboflavin/FMN/FAD (module M00125, partly present):
Step 1: GTP <=> 2,5-Diamino-6-(5-phospho-D-ribosylamino)pyrimidin-4(3H)-one. GTP + 4 H2O <=> Formate + 2,5-Diamino-6-(5-phospho-D-ribosylamino)pyrimidin-4(3H)-one + 2 Orthophosphate (R00425, EC 3.5.4.25). Catalysed by GTP cyclohydrolase II: BXU06_14210; 3,4-dihydroxy 2-butanone 4-phosphate synthase / GTP cyclohydrolase II: BXU06_07100.
Step 2: 2,5-Diamino-6-(5-phospho-D-ribosylamino)pyrimidin-4(3H)-one <=> 5-Amino-6-(5'-phosphoribosylamino)uracil. 2,5-Diamino-6-(5-phospho-D-ribosylamino)pyrimidin-4(3H)-one + H2O <=> 5-Amino-6-(5'-phosphoribosylamino)uracil + Ammonia (R03459, EC 3.5.4.26). Catalysed by diaminohydroxyphosphoribosylaminopyrimidine deaminase / 5-amino-6-(5-phosphoribosylamino)uracil reductase: BXU06_08250.
Step 3: 5-Amino-6-(5'-phosphoribosylamino)uracil <=> 5-Amino-6-(5'-phospho-D-ribitylamino)uracil. 5-Amino-6-(5'-phospho-D-ribitylamino)uracil + NADP+ <=> 5-Amino-6-(5'-phosphoribosylamino)uracil + NADPH + H+ (R03458, EC 1.1.1.193). Catalysed by diaminohydroxyphosphoribosylaminopyrimidine deaminase / 5-amino-6-(5-phosphoribosylamino)uracil reductase: BXU06_08250.
Step 4: 5-Amino-6-(5'-phospho-D-ribitylamino)uracil <=> 5-Amino-6-(1-D-ribitylamino)uracil. Reaction R07280.
Step 5: New starting compound: D-Ribulose 5-phosphate <=> L-3,4-Dihydroxybutan-2-one 4-phosphate. D-Ribulose 5-phosphate <=> L-3,4-Dihydroxybutan-2-one 4-phosphate + Formate (R07281, EC 4.1.99.12). Catalysed by 3,4-dihydroxy 2-butanone 4-phosphate synthase: BXU06_08440; 3,4-dihydroxy 2-butanone 4-phosphate synthase / GTP cyclohydrolase II: BXU06_07100.
Step 6: 5-Amino-6-(1-D-ribitylamino)uracil + L-3,4-Dihydroxybutan-2-one 4-phosphate <=> 6,7-Dimethyl-8-(D-ribityl)lumazine. 5-Amino-6-(1-D-ribitylamino)uracil + L-3,4-Dihydroxybutan-2-one 4-phosphate <=> 6,7-Dimethyl-8-(D-ribityl)lumazine + 2 H2O + Orthophosphate (R04457, EC 2.5.1.78). Catalysed by 6,7-dimethyl-8-ribityllumazine synthase: BXU06_07105.
Step 7: 6,7-Dimethyl-8-(D-ribityl)lumazine <=> Riboflavin. 2 6,7-Dimethyl-8-(D-ribityl)lumazine <=> Riboflavin + 5-Amino-6-(1-D-ribitylamino)uracil (R00066, EC 2.5.1.9). Catalysed by riboflavin synthase: BXU06_04060.
Step 8: Riboflavin <=> FMN. ATP + Riboflavin <=> ADP + FMN (R00549, EC 2.7.1.26). Catalysed by riboflavin kinase / FMN adenylyltransferase: BXU06_11060.
Step 9: FMN <=> FAD. ATP + FMN <=> Diphosphate + FAD (R00161, EC 2.7.7.2). Catalysed by riboflavin kinase / FMN adenylyltransferase: BXU06_11060.

Glycolysis (Embden-Meyerhof pathway), glucose => pyruvate (module M00001, partly present):
Step 1: alpha-D-Glucose <=> alpha-D-Glucose 6-phosphate. Reaction R01786 or R02189 or R09085.
Step 2: alpha-D-Glucose 6-phosphate <=> D-Fructose 6-phosphate (R13199, EC 5.3.1.9). Catalysed by glucose-6-phosphate isomerase: BXU06_03680, BXU06_03995.
Step 3: D-Fructose 6-phosphate <=> D-Fructose 1,6-bisphosphate. ATP + D-Fructose 6-phosphate <=> ADP + D-Fructose 1,6-bisphosphate (R00756, EC 2.7.1.11). Catalysed by ATP-dependent phosphofructokinase / diphosphate-dependent phosphofructokinase: BXU06_10030.
Step 4: D-Fructose 1,6-bisphosphate <=> Glycerone phosphate + D-Glyceraldehyde 3-phosphate. Reaction R01068 (BXU06_15960), as in step 5 of module M00165.
Step 5: Glycerone phosphate <=> D-Glyceraldehyde 3-phosphate. Reaction R01015 (BXU06_12310), as in step 4 of module M00165.
Step 6: D-Glyceraldehyde 3-phosphate <=> 3-Phospho-D-glyceroyl phosphate. Reaction R01061 (BXU06_15940), as in step 3 of module M00165.
Step 7: 3-Phospho-D-glyceroyl phosphate <=> 3-Phospho-D-glycerate. Reaction R01512 (BXU06_15945), as in step 2 of module M00165.
Step 8: 3-Phospho-D-glycerate <=> 2-Phospho-D-glycerate. 2-Phospho-D-glycerate <=> 3-Phospho-D-glycerate (R01518, EC 5.4.2.11, 5.4.2.12). Catalysed by 2,3-bisphosphoglycerate-independent phosphoglycerate mutase: BXU06_06810; 2,3-bisphosphoglycerate-dependent phosphoglycerate mutase: BXU06_06360.
Step 9: 2-Phospho-D-glycerate <=> Phosphoenolpyruvate. 2-Phospho-D-glycerate <=> Phosphoenolpyruvate + H2O (R00658, EC 4.2.1.11). Catalysed by enolase 1/2/3: BXU06_10970.
Step 10: Phosphoenolpyruvate <=> Pyruvate. Reaction R00200.

C5 isoprenoid biosynthesis, non-mevalonate pathway (module M00096, partly present):
Step 1: D-Glyceraldehyde 3-phosphate + Pyruvate <=> 1-Deoxy-D-xylulose 5-phosphate. Pyruvate + D-Glyceraldehyde 3-phosphate <=> 1-Deoxy-D-xylulose 5-phosphate + CO2 (R05636, EC 2.2.1.7). Catalysed by 1-deoxy-D-xylulose-5-phosphate synthase: BXU06_07870.
Step 2: 1-Deoxy-D-xylulose 5-phosphate <=> 2-C-Methyl-D-erythritol 4-phosphate. 2-C-Methyl-D-erythritol 4-phosphate + NADP+ <=> 1-Deoxy-D-xylulose 5-phosphate + NADPH + H+ (R05688, EC 1.1.1.267). Catalysed by 1-deoxy-D-xylulose-5-phosphate reductoisomerase: BXU06_06155.
Step 3: 2-C-Methyl-D-erythritol 4-phosphate <=> 4-(Cytidine 5'-diphospho)-2-C-methyl-D-erythritol. 2-C-Methyl-D-erythritol 4-phosphate + CTP <=> 4-(Cytidine 5'-diphospho)-2-C-methyl-D-erythritol + Diphosphate (R05633, EC 2.7.7.60). Catalysed by 2-C-methyl-D-erythritol 4-phosphate cytidylyltransferase: BXU06_04840.
Step 4: 4-(Cytidine 5'-diphospho)-2-C-methyl-D-erythritol <=> 2-Phospho-4-(cytidine 5'-diphospho)-2-C-methyl-D-erythritol. 4-(Cytidine 5'-diphospho)-2-C-methyl-D-erythritol + ATP <=> 2-Phospho-4-(cytidine 5'-diphospho)-2-C-methyl-D-erythritol + ADP (R05634, EC 2.7.1.148). Catalysed by 4-diphosphocytidyl-2-C-methyl-D-erythritol kinase: BXU06_12370.
Step 5: 2-Phospho-4-(cytidine 5'-diphospho)-2-C-methyl-D-erythritol <=> 2-C-Methyl-D-erythritol 2,4-cyclodiphosphate. 2-Phospho-4-(cytidine 5'-diphospho)-2-C-methyl-D-erythritol <=> 2-C-Methyl-D-erythritol 2,4-cyclodiphosphate + CMP (R05637, EC 4.6.1.12). Catalysed by 2-C-methyl-D-erythritol 2,4-cyclodiphosphate synthase: BXU06_04835.
Step 6: 2-C-Methyl-D-erythritol 2,4-cyclodiphosphate <=> 1-Hydroxy-2-methyl-2-butenyl 4-diphosphate. 2-C-Methyl-D-erythritol 2,4-cyclodiphosphate + 2 Reduced ferredoxin <=> 1-Hydroxy-2-methyl-2-butenyl 4-diphosphate + H2O + 2 Oxidized ferredoxin (R08689, EC 1.17.7.1). Catalysed by (E)-4-hydroxy-3-methylbut-2-enyl-diphosphate synthase: BXU06_03590. Alternatively: 1-Hydroxy-2-methyl-2-butenyl 4-diphosphate + H2O + Oxidized flavodoxin <=> 2-C-Methyl-D-erythritol 2,4-cyclodiphosphate + Reduced flavodoxin (R10859, EC 1.17.7.3). Catalysed by (E)-4-hydroxy-3-methylbut-2-enyl-diphosphate synthase: BXU06_03590.
Step 7: 1-Hydroxy-2-methyl-2-butenyl 4-diphosphate <=> Isopentenyl diphosphate. 1-Hydroxy-2-methyl-2-butenyl 4-diphosphate + 2 Reduced ferredoxin + 2 H+ <=> Isopentenyl diphosphate + 2 Oxidized ferredoxin + H2O (R05884, EC 1.17.7.4). Catalysed by 4-hydroxy-3-methylbut-2-en-1-yl diphosphate reductase: BXU06_11045.
Step 8: Isopentenyl diphosphate <=> Dimethylallyl diphosphate. Reaction R01123.

Heme biosynthesis, bacteria, glutamyl-tRNA => coproporphyrin III => heme (module M00926, partly present):
Step 1: L-Glutamyl-tRNA(Glu) <=> (S)-4-Amino-5-oxopentanoate. Reaction R04109 (BXU06_16475), as in step 2 of module M00121.
Step 2: (S)-4-Amino-5-oxopentanoate <=> 5-Aminolevulinate. Reaction R02272 (BXU06_15550), as in step 3 of module M00121.
Step 3: 5-Aminolevulinate <=> Porphobilinogen. Reaction R00036 (BXU06_11235), as in step 4 of module M00121.
Step 4: Porphobilinogen <=> Hydroxymethylbilane. Reaction R00084 (BXU06_00060), as in step 5 of module M00121.
Step 5: Hydroxymethylbilane <=> Uroporphyrinogen III. Reaction R03165 (BXU06_00055), as in step 6 of module M00121.
Step 6: Uroporphyrinogen III <=> Coproporphyrinogen III. Reaction R03197 (BXU06_01325), as in step 7 of module M00121.
Step 7: Coproporphyrinogen III <=> Coproporphyrin III. Coproporphyrinogen III + 3 Oxygen <=> Coproporphyrin III + 3 Hydrogen peroxide (R04178, EC 1.3.3.15). Catalysed by protoporphyrinogen/coproporphyrinogen III oxidase: BXU06_02785.
Step 8: Coproporphyrin III <=> Fe-coproporphyrin III. Fe-coproporphyrin III + 2 H+ <=> Coproporphyrin III + Fe2+ (R11329, EC 4.99.1.9). Catalysed by protoporphyrin/coproporphyrin ferrochelatase: BXU06_05005.
Step 9: Fe-coproporphyrin III <=> Heme. Reaction R11522.

Ubiquinone biosynthesis, O2-independent, prokaryotes, chorismate (+ polyprenyl-PP) => ubiquinol (module M00989, partly present):
Step 1: Chorismate <=> 4-Hydroxybenzoate. Reaction R01302 (BXU06_09135), as in step 1 of module M00117.
Step 2: 4-Hydroxybenzoate + all-trans-Polyprenyl diphosphate <=> 4-Hydroxy-3-polyprenylbenzoate. Reaction R05000 (BXU06_09140), as in step 2 of module M00117.
Step 3: 4-Hydroxy-3-polyprenylbenzoate <=> 2-Polyprenylphenol. Reaction R04985 (BXU06_17185, BXU06_01685), as in step 3 of module M00117.
Step 4: 2-Polyprenylphenol <=> 2-Polyprenyl-6-hydroxyphenol. 2-Polyprenylphenol + Prephenate + Acceptor <=> 2-Polyprenyl-6-hydroxyphenol + Phenylpyruvate + CO2 + Reduced acceptor (R13439, EC 1.97.1.15). Catalysed by 2-(all-trans-polyprenyl)phenol 6-hydroxylase (prephenate) UbiU: BXU06_02490; 2-(all-trans-polyprenyl)phenol 6-hydroxylase (prephenate) UbiV: BXU06_02495.
Step 5: 2-Polyprenyl-6-hydroxyphenol <=> 2-Polyprenyl-6-methoxyphenol. Reaction R08769 (BXU06_07480), as in step 5 of module M00117.
